One subsystem of R_torques (behzadk/ParaGEM), a genome-scale metabolic model of an organism or community that the file does not name: 7 reactions and 10 genes.
The model file names no subsystems; reactions are grouped by the subsystem or pathway that their identifiers have in BiGG, VMH, KEGG or MetaCyc, so a group may be only a fragment of its pathway.

1. Glycerate kinase, EC 2.7.1.31
   ATP + (R)-Glycerate => D-Glycerate 2-phosphate + ADP + H+  (cytosol)
   Genes: EDK24388_1

2. Phosphoglycerate dehydrogenase, EC 1.1.1.95
   3-Phospho-D-glycerate + NAD+ => 3-Phosphohydroxypyruvate + H+ + NADH  (cytosol)
   Genes: EDK23429_1 or EDK24242_1

3. Phosphoserine transaminase, EC 2.6.1.52
   3-Phosphohydroxypyruvate + L-Glutamate => 2-Oxoglutarate + O-Phospho-L-serine  (cytosol)
   Genes: EDK23430_1

4. Phosphoserine phosphatase (L-serine), EC 3.1.3.3
   H2O + O-Phospho-L-serine => Phosphate + L-Serine  (cytosol)
   Genes: EDK24897_1

5. Glycine hydroxymethyltransferase, reversible, EC 2.1.2.1
   L-Serine + 5,6,7,8-Tetrahydrofolate <=> Glycine + H2O + 5,10-Methylenetetrahydrofolate  (cytosol)
   Genes: EDK25734_1

6. L-serine deaminase, EC 4.3.1.19
   L-Serine => Ammonium + Pyruvate  (cytosol)
   Genes: EDK23413_1 or (EDK25436_1 and EDK25438_1)

7. L-threonine dehydrogenase, EC 1.1.1.103
   NAD+ + L-Threonine => L-2-Amino-3-oxobutanoate + H+ + NADH  (cytosol)
   Genes: EDK25006_1

Genes: EDK25734_1, EDK24388_1, EDK23429_1, EDK24242_1, EDK23430_1, EDK24897_1, EDK23413_1, EDK25436_1, EDK25438_1, EDK25006_1

Subsystem: Glycine and Serine Metabolism